# Glycolysis / Gluconeogenesis - Caulobacter sp. ErkDOM-YI
KEGG pathway caue00010
Organism: Caulobacter sp. ErkDOM-YI (Prokaryotes > Bacteria > Alphaproteobacteria > Caulobacter)
Derived from the reference map by orthology, which does not show that the pathway is active here.
Only part of this genome's gene assignments is listed here.
Class: Metabolism > Carbohydrate metabolism

Glycolysis is the process of converting glucose into pyruvate and generating small amounts of ATP (energy) and NADH (reducing power). It is a central pathway that produces important precursor metabolites: six-carbon compounds of glucose-6P and fructose-6P and three-carbon compounds of glycerone-P, glyceraldehyde-3P, glycerate-3P, phosphoenolpyruvate, and pyruvate. Acetyl-CoA, another important precursor metabolite, is produced by oxidative decarboxylation of pyruvate. When the enzyme genes of this pathway are examined in completely sequenced genomes, the reaction steps of three-carbon compounds from glycerone-P to pyruvate form a conserved core module, which is found in almost all organisms and which sometimes contains operon structures in bacterial genomes. Gluconeogenesis is a synthesis pathway of glucose from noncarbohydrate precursors. It is essentially a reversal of glycolysis with minor variations of alternative paths.

## Reactions
  D-Glyceraldehyde 3-phosphate <=> 3-Phospho-D-glyceroyl phosphate. D-Glyceraldehyde 3-phosphate + Orthophosphate + NAD+ <=> 3-Phospho-D-glyceroyl phosphate + NADH + H+ (R01061, EC 1.2.1.12). Catalysed by glyceraldehyde 3-phosphate dehydrogenase (phosphorylating): gap (ACN2C6_17145).
  3-Phospho-D-glycerate <=> 2-Phospho-D-glycerate. 2-Phospho-D-glycerate <=> 3-Phospho-D-glycerate (R01518, EC 5.4.2.11). Catalysed by 2,3-bisphosphoglycerate-dependent phosphoglycerate mutase: gpmA (ACN2C6_05965).
  Phosphoenolpyruvate => Pyruvate. ATP + Pyruvate <=> ADP + Phosphoenolpyruvate (R00200, EC 2.7.1.40). Catalysed by pyruvate kinase: pyk (ACN2C6_05345).
  Enzyme N6-(dihydrolipoyl)lysine <=> Enzyme N6-(lipoyl)lysine. Enzyme N6-(dihydrolipoyl)lysine + NAD+ <=> Enzyme N6-(lipoyl)lysine + NADH + H+ (R07618, EC 1.8.1.4). Catalysed by dihydrolipoyl dehydrogenase: lpdA (ACN2C6_07580), lpdA (ACN2C6_15430).
  Pyruvate <=> Phosphoenolpyruvate. ATP + Pyruvate + Orthophosphate <=> AMP + Phosphoenolpyruvate + Diphosphate (R00206, EC 2.7.9.1). Catalysed by pyruvate, orthophosphate dikinase: ppdK (ACN2C6_08205).
  Acetate => Acetyl-CoA. ATP + Acetate + CoA <=> AMP + Diphosphate + Acetyl-CoA (R00235, EC 6.2.1.1). Catalysed by acetyl-CoA synthetase: acs (ACN2C6_16785).
  D-Glucose 1-phosphate <=> alpha-D-Glucose 6-phosphate (R00959, EC 5.4.2.2). Catalysed by phosphoglucomutase: pgm (ACN2C6_00200).
